Chlorocyclohexane and chlorobenzene degradation in Staphylococcus aureus subsp. aureus JH9
Subsystem of 359786.13 (emmamglass/PATHGENN), a genome-scale metabolic model of Staphylococcus aureus subsp. aureus JH9. It holds 3 reactions and 6 genes.
The model file names no subsystems; reactions are grouped by the subsystem or pathway that their identifiers have in BiGG, VMH, KEGG or MetaCyc, so a group may be only a fragment of its pathway.
Gene identifiers with a prefix, such as pya:PYCH_18700, appear to be sequence matches in KEGG and can belong to other species.

1. Chloroacetic acid halidohydrolase, EC 3.8.1.2, 3.8.1.3
   Chloroacetic acid + H2O <-> Cl- + Glycolate + H+  (cytosol)
   Genes: pya:PYCH_18700 or lfu:HR49_09695 or mpz:Marpi_2116

2. 26DICHDIOX-RXN, EC 1.13.11.-
   2,6-Dichlorohydroquinone + H2O + O2 <-> 2-Chloromaleylacetate + 2 H+ + Cl-  (cytosol)
   Genes: rdi:CMV14_03800

3. rxn03706, EC 1.13.11.2
   4-Chlorocatechol + O2 -> 5-Chloro-2-hydroxymuconic semialdehyde + H+  (cytosol)
   Genes: sau:SA1037 or sau:SA2310